Valine, leucine, and isoleucine metabolism in Enterococcus faecium UAA431
Subsystem of AGORA2 Enterococcus faecium UAA431, a genome-scale metabolic model of Enterococcus faecium UAA431, version 2.01. It holds 7 reactions and 4 genes.

reaction | equation | compartment | EC | gene rule | PMID
ACLS_a: pyruvatethiamin diphosphate acetaldehydetransferase | H+ + Pyruvate + Thiamine diphosphate → CO2 + Hydroxy ethyl Thiamin diphosphate | cytosol | 2.2.1.6 | UIY_RS14420 or (UIY_RS08980 and UIY_RS08985) | -
ILETA: Isoleucine Transaminase | 2-Oxoglutarate + L-isoleucine ⇌ 3-methyl-2-oxopentanoate + L-glutamate | cytosol | 2.6.1.42 | 1158639.3.728_18.peg | -
OIVD3: 2-oxoisovalerate dehydrogenase (acylating; 3-methyl-2-oxopentanoate) | 3-methyl-2-oxopentanoate + CoA + NAD+ → 2-methylbutanoyl-CoA(4-) + CO2 + NADH | cytosol | 1.2.1.25 | - | -
LEUTA: Leucine Transaminase | 2-Oxoglutarate + L-leucine ⇌ 4-methyl-2-oxopentanoate + L-glutamate | cytosol | 2.6.1.42, 2.6.1.6, 2.6.1.67 | 1158639.3.728_18.peg | -
OIVD1r: 2-oxoisovalerate dehydrogenase (acylating; 4-methyl-2-oxopentaoate) | 4-methyl-2-oxopentanoate + CoA + NAD+ ⇌ CO2 + Isovaleryl-CoA + NADH | cytosol | 1.2.1.25 | - | -
VALTA: Valine Transaminase | 2-Oxoglutarate + L-valine ⇌ 3-methyl-2-oxobutanoate + L-glutamate | cytosol | 2.6.1.42, 2.6.1.6 | 1158639.3.728_18.peg | -
LPAMS: Lipoamide synthase | S-Acetyldihydrolipoamide + Thiamine diphosphate → Hydroxy ethyl Thiamin diphosphate + lipoamide | cytosol | 1.2.4.1 | UIY_RS08985 and UIY_RS08980 | -

Genes: UIY_RS14420, UIY_RS08980, UIY_RS08985, 1158639.3.728_18.peg